A KEGG organism pathway
Organism: Nisaea acidiphila (Prokaryotes > Bacteria > Alphaproteobacteria > Nisaea) (part 8 of 8)
Derived from the reference map by orthology, which does not show that the pathway is active here.

[Further reactions]
* 4-Carboxy-4-hydroxy-2-oxoadipate <=> Oxaloacetate. 4-Carboxy-4-hydroxy-2-oxoadipate <=> Oxaloacetate + Pyruvate (R00350, EC 4.1.3.17). Catalysed by 4-hydroxy-4-methyl-2-oxoglutarate aldolase: NUH88_13790.
* 4-Hydroxy-2-oxoglutarate <=> Glyoxylate. 4-Hydroxy-2-oxoglutarate <=> Pyruvate + Glyoxylate (R00470, EC 4.1.3.42). Catalysed by 2-dehydro-3-deoxyphosphogluconate aldolase / (4S)-4-hydroxy-2-oxoglutarate aldolase: NUH88_08415.
* L-Asparagine <=> L-Aspartate. L-Asparagine + H2O <=> L-Aspartate + Ammonia (R00485, EC 3.5.1.1). Catalysed by L-asparaginase: NUH88_16450.
* ITP <=> IMP. ITP + H2O <=> IMP + Diphosphate (R00720, EC 3.6.1.66). Catalysed by XTP/dITP diphosphohydrolase: rdgB; nucleoside triphosphate diphosphatase: mazG.
* ITP <=> IDP. ATP + IDP <=> ADP + ITP (R00722, EC 2.7.4.6). Catalysed by nucleoside-diphosphate kinase: ndk.
* Ethanol <=> Acetaldehyde. Ethanol + NAD+ <=> Acetaldehyde + NADH + H+ (R00754, EC 1.1.1.1). Catalysed by alcohol dehydrogenase: NUH88_18420; S-(hydroxymethyl)glutathione dehydrogenase / alcohol dehydrogenase: NUH88_08765, NUH88_16080; alcohol dehydrogenase, propanol-preferring: NUH88_09915, NUH88_20725.
* D-Ribose <=> D-Ribose 5-phosphate. ATP + D-Ribose <=> ADP + D-Ribose 5-phosphate (R01051, EC 2.7.1.15). Catalysed by ribokinase: NUH88_03580.
* O-Acetyl-L-homoserine <=> L-Homocysteine. O-Acetyl-L-homoserine + Hydrogen sulfide <=> L-Homocysteine + Acetate (R01287, EC 2.5.1.49). Catalysed by O-acetylhomoserine (thiol)-lyase: NUH88_15275, NUH88_20765.
* Phenyllactate <=> Phenylpyruvate. Phenyllactate + NAD+ <=> Phenylpyruvate + NADH + H+ (R01370, EC 1.1.1.237). Catalysed by hydroxycarboxylate dehydrogenase B: NUH88_01885, NUH88_11400.
* Phenyllactate <=> Phenylpyruvate. Phenyllactate + NADP+ <=> Phenylpyruvate + NADPH + H+ (R01371, EC 1.1.1.237). Catalysed by hydroxycarboxylate dehydrogenase B: NUH88_01885, NUH88_11400.
* Acyl-[acyl-carrier protein] <=> trans-2,3-Dehydroacyl-[acyl-carrier protein]. Acyl-[acyl-carrier protein] + NADP+ <=> trans-2,3-Dehydroacyl-[acyl-carrier protein] + NADPH + H+ (R01404, EC 1.3.1.10). Catalysed by enoyl-[acyl-carrier protein] reductase I: fabI, NUH88_10480.
* 5-Methylcytosine <=> Thymine. 5-Methylcytosine + H2O <=> Thymine + Ammonia (R01411, EC 3.5.4.1). Catalysed by cytosine/creatinine deaminase: NUH88_00320, NUH88_17825.
* D-Xylose <=> D-Xylonolactone. D-Xylose + NAD+ <=> D-Xylonolactone + NADH + H+ (R01429, EC 1.1.1.175). Catalysed by D-xylose 1-dehydrogenase: NUH88_21450.
* Cob(I)alamin <=> Cobamide coenzyme. ATP + Cob(I)alamin <=> Triphosphate + Cobamide coenzyme (R01492, EC 2.5.1.17). Catalysed by cob(I)alamin adenosyltransferase: NUH88_12145; cob(I)alamin adenosyltransferase: cobO.
* Deoxycytidine <=> dCMP. dCMP + H2O <=> Deoxycytidine + Orthophosphate (R01664, EC 3.1.3.5, 3.1.3.89). Catalysed by 5'-nucleotidase: NUH88_08210; 5'/3'-nucleotidase: surE; 5'-nucleotidase: NUH88_20320.
* Pyridoxal <=> Pyridoxamine. Pyridoxamine + H2O + Oxygen <=> Pyridoxal + Ammonia + Hydrogen peroxide (R01710, EC 1.4.3.5). Catalysed by pyridoxamine 5'-phosphate oxidase: pdxH.
* Pyridoxal <=> Pyridoxine. Pyridoxine + Oxygen <=> Pyridoxal + Hydrogen peroxide (R01711, EC 1.4.3.5). Catalysed by pyridoxamine 5'-phosphate oxidase: pdxH.
* (R)-S-Lactoylglutathione <=> (R)-Lactate. (R)-S-Lactoylglutathione + H2O <=> Glutathione + (R)-Lactate (R01736, EC 3.1.2.6). Catalysed by hydroxyacylglutathione hydrolase: gloB (NUH88_12085).
* O-Acetyl-L-homoserine <=> L-Homoserine. Acetyl-CoA + L-Homoserine <=> CoA + O-Acetyl-L-homoserine (R01776, EC 2.3.1.31). Catalysed by homoserine O-succinyltransferase/O-acetyltransferase: metA.
* Quinate <=> 3-Dehydroquinate. Quinate + NAD+ <=> 3-Dehydroquinate + NADH + H+ (R01872, EC 1.1.1.24). Catalysed by quinate/shikimate dehydrogenase (NAD+): NUH88_20890.
* O-Acetyl-L-homoserine <=> L-Homocysteine. O-Acetyl-L-homoserine + Thiosulfate + Thioredoxin + H+ <=> L-Homocysteine + Sulfite + Thioredoxin disulfide + Acetate (R02026). Catalysed by cystathionine gamma-synthase: NUH88_21140; O-acetylhomoserine (thiol)-lyase: NUH88_15275, NUH88_20765.
* Imidazole-4-acetaldehyde <=> Imidazole-4-acetate. Imidazole-4-acetaldehyde + NAD+ + H2O <=> Imidazole-4-acetate + NADH + H+ (R04065, EC 1.2.1.3). Catalysed by aldehyde dehydrogenase (NAD+): NUH88_01635, NUH88_13885, NUH88_21390.
* Nicotinamide-beta-riboside <=> Nicotinamide. Nicotinamide-beta-riboside + Orthophosphate <=> Nicotinamide + alpha-D-Ribose 1-phosphate (R02294, EC 2.4.2.1). Catalysed by purine-nucleoside phosphorylase: NUH88_12700.
* Nicotinamide-beta-riboside <=> Nicotinamide D-ribonucleotide. Nicotinamide D-ribonucleotide + H2O <=> Nicotinamide-beta-riboside + Orthophosphate (R02323, EC 3.1.3.5). Catalysed by 5'-nucleotidase: NUH88_08210; 5'/3'-nucleotidase: surE.
* Nicotinamide D-ribonucleotide <=> NAD+. NAD+ + H2O <=> AMP + Nicotinamide D-ribonucleotide (R00103, EC 3.6.1.22, 3.6.1.9). Catalysed by NAD+ diphosphatase: nudC; nucleoside triphosphate diphosphatase: mazG.
* Nicotinamide D-ribonucleotide <=> NAD+. ATP + Nicotinamide D-ribonucleotide <=> Diphosphate + NAD+ (R00137, EC 2.7.7.18). Catalysed by nicotinate-nucleotide adenylyltransferase: NUH88_11715.
* Nicotinamide D-ribonucleotide <=> Nicotinate D-ribonucleotide. Nicotinamide D-ribonucleotide + H2O <=> Nicotinate D-ribonucleotide + Ammonia (R02322, EC 3.5.1.42). Catalysed by nicotinamide-nucleotide amidase: NUH88_00525.
* 2-Dehydro-3-deoxy-L-rhamnonate <=> 2,4-Diketo-3-deoxy-L-fuconate. 2-Dehydro-3-deoxy-L-rhamnonate + NAD+ <=> 2,4-Diketo-3-deoxy-L-fuconate + NADH + H+ (R11339, EC 1.1.1.401). Catalysed by 2-dehydro-3-deoxy-L-rhamnonate dehydrogenase (NAD+): NUH88_12625, NUH88_20605.
* Deoxyuridine <=> dUMP. dUMP + H2O <=> Deoxyuridine + Orthophosphate (R02102, EC 3.1.3.5, 3.1.3.89). Catalysed by 5'-nucleotidase: NUH88_08210; 5'/3'-nucleotidase: surE; 5'-nucleotidase: NUH88_20320.
* Deoxyuridine <=> Uracil. Deoxyuridine + Orthophosphate <=> Uracil + 2-Deoxy-D-ribose 1-phosphate (R02484, EC 2.4.2.4, 2.4.2.1). Catalysed by thymidine phosphorylase: deoA; purine-nucleoside phosphorylase: NUH88_12700.
* (R)-Lactaldehyde <=> Methylglyoxal. (R)-Lactaldehyde + NAD+ <=> Methylglyoxal + NADH + H+ (R02527, EC 1.1.1.79). Catalysed by glyoxylate/hydroxypyruvate reductase: NUH88_12295.
* (R)-S-Lactoylglutathione <=> Methylglyoxal. (R)-S-Lactoylglutathione <=> Glutathione + Methylglyoxal (R02530, EC 4.4.1.5). Catalysed by lactoylglutathione lyase: gloA (NUH88_14350), NUH88_19335.
* 2-Deoxy-D-ribose 1-phosphate <=> 2-Deoxy-D-ribose 5-phosphate (R02749, EC 5.4.2.7). Catalysed by phosphopentomutase: NUH88_12685.
* 2-Deoxy-D-ribose 5-phosphate <=> D-Glyceraldehyde 3-phosphate. 2-Deoxy-D-ribose 5-phosphate <=> D-Glyceraldehyde 3-phosphate + Acetaldehyde (R01066, EC 4.1.2.4). Catalysed by deoxyribose-phosphate aldolase: deoC (NUH88_12695).
* 2-Deoxy-D-ribose 5-phosphate <=> Deoxyribose. 2-Deoxy-D-ribose 5-phosphate + ADP <=> Deoxyribose + ATP (R02750, EC 2.7.1.15). Catalysed by ribokinase: NUH88_03580.
* 3-Oxoacyl-[acyl-carrier protein] <=> (3R)-3-Hydroxyacyl-[acyl-carrier protein]. (3R)-3-Hydroxyacyl-[acyl-carrier protein] + NADP+ <=> 3-Oxoacyl-[acyl-carrier protein] + NADPH + H+ (R02767, EC 1.1.1.100). Catalysed by 3-oxoacyl-[acyl-carrier protein] reductase: NUH88_04420, NUH88_10940, fabG, NUH88_19675.
* (3R)-3-Hydroxyacyl-[acyl-carrier protein] <=> trans-2,3-Dehydroacyl-[acyl-carrier protein]. (3R)-3-Hydroxyacyl-[acyl-carrier protein] <=> trans-2,3-Dehydroacyl-[acyl-carrier protein] + H2O (R10208, EC 4.2.1.59). Catalysed by 3-hydroxyacyl-[acyl-carrier protein] dehydratase / trans-2-decenoyl-[acyl-carrier protein] isomerase: fabA; 3-hydroxyacyl-[acyl-carrier-protein] dehydratase: fabZ.
* UDP-N-acetylmuramoyl-L-alanine <=> UDP-N-acetylmuramoyl-L-alanyl-D-glutamate. ATP + UDP-N-acetylmuramoyl-L-alanine + D-Glutamate <=> ADP + Orthophosphate + UDP-N-acetylmuramoyl-L-alanyl-D-glutamate (R02783, EC 6.3.2.9). Catalysed by UDP-N-acetylmuramoylalanine--D-glutamate ligase: murD (NUH88_17010).
* UDP-N-acetylmuramoyl-L-alanyl-gamma-D-glutamyl-L-lysine <=> UDPMurNAc(oyl-L-Ala-D-gamma-Glu-L-Lys-D-Ala-D-Ala). ATP + UDP-N-acetylmuramoyl-L-alanyl-gamma-D-glutamyl-L-lysine + D-Alanyl-D-alanine <=> ADP + Orthophosphate + UDPMurNAc(oyl-L-Ala-D-gamma-Glu-L-Lys-D-Ala-D-Ala) (R04573, EC 6.3.2.10). Catalysed by UDP-N-acetylmuramoyl-tripeptide--D-alanyl-D-alanine ligase: murF.
* UDPMurNAc(oyl-L-Ala-D-gamma-Glu-L-Lys-D-Ala-D-Ala) <=> MurAc(oyl-L-Ala-D-gamma-Glu-L-Lys-D-Ala-D-Ala)-diphospho-undecaprenol. UDPMurNAc(oyl-L-Ala-D-gamma-Glu-L-Lys-D-Ala-D-Ala) + di-trans,poly-cis-Undecaprenyl phosphate <=> UMP + MurAc(oyl-L-Ala-D-gamma-Glu-L-Lys-D-Ala-D-Ala)-diphospho-undecaprenol (R05629, EC 2.7.8.13). Catalysed by phospho-N-acetylmuramoyl-pentapeptide-transferase: mraY.
* MurAc(oyl-L-Ala-D-gamma-Glu-L-Lys-D-Ala-D-Ala)-diphospho-undecaprenol <=> Undecaprenyl-diphospho-N-acetylmuramoyl-(N-acetylglucosamine)-L-alanyl-gamma-D-glutamyl-L-lysyl-D-alanyl-D-alanine. MurAc(oyl-L-Ala-D-gamma-Glu-L-Lys-D-Ala-D-Ala)-diphospho-undecaprenol + UDP-N-acetyl-alpha-D-glucosamine <=> Undecaprenyl-diphospho-N-acetylmuramoyl-(N-acetylglucosamine)-L-alanyl-gamma-D-glutamyl-L-lysyl-D-alanyl-D-alanine + UDP (R05662, EC 2.4.1.227). Catalysed by UDP-N-acetylglucosamine--N-acetylmuramyl-(pentapeptide) pyrophosphoryl-undecaprenol N-acetylglucosamine transferase: murG.
* XTP <=> Xanthosine 5'-phosphate. XTP + H2O <=> Xanthosine 5'-phosphate + Diphosphate (R02720, EC 3.6.1.66). Catalysed by XTP/dITP diphosphohydrolase: rdgB.
* Pantetheine <=> Pantetheine 4'-phosphate. ATP + Pantetheine <=> ADP + Pantetheine 4'-phosphate (R02971, EC 2.7.1.33). Catalysed by type III pantothenate kinase: NUH88_00780.
* UDP-N-acetylmuramoyl-L-alanine <=> UDP-N-acetylmuramate. ATP + UDP-N-acetylmuramate + L-Alanine <=> ADP + Orthophosphate + UDP-N-acetylmuramoyl-L-alanine (R03193, EC 6.3.2.8). Catalysed by UDP-N-acetylmuramate--alanine ligase: murC (NUH88_16995).
* O-Acetyl-L-homoserine <=> L-Cystathionine. O-Acetyl-L-homoserine + L-Cysteine <=> L-Cystathionine + Acetate (R03217, EC 2.5.1.48). Catalysed by cystathionine gamma-synthase: NUH88_21140.
* 4-Trimethylammoniobutanal <=> 4-Trimethylammoniobutanoate. 4-Trimethylammoniobutanal + NAD+ + H2O <=> 4-Trimethylammoniobutanoate + NADH + H+ (R03283, EC 1.2.1.3). Catalysed by aldehyde dehydrogenase (NAD+): NUH88_01635, NUH88_13885, NUH88_21390.
* 2-Carboxy-2,5-dihydro-5-oxofuran-2-acetate <=> 3-Carboxy-cis,cis-muconate (R03307, EC 5.5.1.2). Catalysed by 3-carboxy-cis,cis-muconate cycloisomerase: pcaB (NUH88_08405).
* 3-Carboxy-cis,cis-muconate <=> 3,4-Dihydroxybenzoate. 3,4-Dihydroxybenzoate + Oxygen <=> 3-Carboxy-cis,cis-muconate (R01631, EC 1.13.11.3). Catalysed by protocatechuate 3,4-dioxygenase, alpha subunit: pcaG (NUH88_17775); protocatechuate 3,4-dioxygenase, beta subunit: pcaH (NUH88_17780).
* (R)-3-(4-Hydroxyphenyl)lactate <=> 3-(4-Hydroxyphenyl)pyruvate. (R)-3-(4-Hydroxyphenyl)lactate + NAD+ <=> 3-(4-Hydroxyphenyl)pyruvate + NADH + H+ (R03337, EC 1.1.1.237). Catalysed by hydroxycarboxylate dehydrogenase B: NUH88_01885, NUH88_11400.
* (R)-3-(4-Hydroxyphenyl)lactate <=> 3-(4-Hydroxyphenyl)pyruvate. (R)-3-(4-Hydroxyphenyl)lactate + NADP+ <=> 3-(4-Hydroxyphenyl)pyruvate + NADPH + H+ (R03339, EC 1.1.1.237). Catalysed by hydroxycarboxylate dehydrogenase B: NUH88_01885, NUH88_11400.
* 2-Carboxy-2,5-dihydro-5-oxofuran-2-acetate <=> 2-Oxo-2,3-dihydrofuran-5-acetate. 2-Carboxy-2,5-dihydro-5-oxofuran-2-acetate <=> 2-Oxo-2,3-dihydrofuran-5-acetate + CO2 (R03470, EC 4.1.1.44). Catalysed by 4-carboxymuconolactone decarboxylase: NUH88_03455, NUH88_04095, NUH88_12020, pcaC (NUH88_17785).
* 2',3'-Cyclic AMP <=> 3'-AMP. 2',3'-Cyclic AMP + H2O <=> 3'-AMP (R03537, EC 3.1.4.16). Catalysed by 2',3'-cyclic-nucleotide 2'-phosphodiesterase: NUH88_08470.
* 3'-AMP <=> Adenosine. 3'-AMP + H2O <=> Adenosine + Orthophosphate (R01562, EC 3.1.3.6). Catalysed by 5'/3'-nucleotidase: surE.
* 2',3'-Cyclic UMP <=> 3'-UMP. 2',3'-Cyclic UMP + H2O <=> 3'-UMP (R03538, EC 3.1.4.16). Catalysed by 2',3'-cyclic-nucleotide 2'-phosphodiesterase: NUH88_08470.
* 3'-UMP <=> Uridine. 3'-UMP + H2O <=> Uridine + Orthophosphate (R01877, EC 3.1.3.6). Catalysed by 5'/3'-nucleotidase: surE.
* Cyanate <=> Carbamate. Cyanate + H+ + HCO3- <=> CO2 + Carbamate (R03546, EC 4.2.1.104). Catalysed by cyanate lyase: cynS (NUH88_19155).
* Carbamate <=> Carbamoyl phosphate. ATP + Carbamate <=> ADP + Carbamoyl phosphate (R01395, EC 6.3.5.5). Catalysed by carbamoyl-phosphate synthase large subunit: carB; carbamoyl-phosphate synthase small subunit: carA.
* D-Allose 6-phosphate <=> D-Allulose 6-phosphate (R09030, EC 5.3.1.6). Catalysed by ribose 5-phosphate isomerase B: rpiB.
* L-Selenocysteine <=> L-Alanine + Hydrogen selenide. L-Selenocysteine + Reduced acceptor <=> Hydrogen selenide + L-Alanine + Acceptor (R03599, EC 4.4.1.16). Catalysed by cysteine desulfurase / selenocysteine lyase: NUH88_02485.
* Phylloquinone <=> Phylloquinol. Phylloquinone + NADH + H+ <=> Phylloquinol + NAD+ (R03816, EC 1.6.5.2). Catalysed by NAD(P)H dehydrogenase (quinone): wrbA; NAD(P)H dehydrogenase (quinone): NUH88_17100.
* Glutaminyl-tRNA <=> L-Glutamyl-tRNA(Gln). Glutaminyl-tRNA + L-Glutamate + Orthophosphate + ADP <=> L-Glutamyl-tRNA(Gln) + L-Glutamine + ATP + H2O (R03905, EC 6.3.5.7). Catalysed by aspartyl-tRNA(Asn)/glutamyl-tRNA(Gln) amidotransferase subunit A: NUH88_04755, NUH88_16410, NUH88_16460, NUH88_20555, gatA (NUH88_21115); aspartyl-tRNA(Asn)/glutamyl-tRNA(Gln) amidotransferase subunit B: gatB (NUH88_21120); aspartyl-tRNA(Asn)/glutamyl-tRNA(Gln) amidotransferase subunit C: gatC (NUH88_21110).
* 2',3'-Cyclic CMP <=> 3'-CMP. 2',3'-Cyclic CMP + H2O <=> 3'-CMP (R03929, EC 3.1.4.16). Catalysed by 2',3'-cyclic-nucleotide 2'-phosphodiesterase: NUH88_08470.
* 3'-CMP <=> Cytidine. 3'-CMP + H2O <=> Cytidine + Orthophosphate (R02370, EC 3.1.3.6). Catalysed by 5'/3'-nucleotidase: surE.
* 2-Hydroxyglutarate <=> 2-Hydroxyglutaryl-CoA. Acetyl-CoA + 2-Hydroxyglutarate <=> Acetate + 2-Hydroxyglutaryl-CoA (R04000, EC 2.8.3.12). Catalysed by glutaconate CoA-transferase, subunit A: NUH88_21625; glutaconate CoA-transferase, subunit B: NUH88_21630.
* 3-Hydroxyisovaleryl-CoA <=> 3-Methylcrotonyl-CoA. 3-Hydroxyisovaleryl-CoA <=> 3-Methylcrotonyl-CoA + H2O (R04137, EC 4.2.1.17). Catalysed by enoyl-CoA hydratase: NUH88_02630, NUH88_10390.
* (2S,3S)-3-Hydroxy-2-methylbutanoyl-CoA <=> 2-Methylbut-2-enoyl-CoA. (2S,3S)-3-Hydroxy-2-methylbutanoyl-CoA <=> 2-Methylbut-2-enoyl-CoA + H2O (R04204, EC 4.2.1.17). Catalysed by enoyl-CoA hydratase: NUH88_02630, NUH88_10390.
* 2-Methylbut-2-enoyl-CoA <=> (S)-2-Methylbutanoyl-CoA. (S)-2-Methylbutanoyl-CoA + Acceptor <=> 2-Methylbut-2-enoyl-CoA + Reduced acceptor (R03172, EC 1.3.8.7). Catalysed by acyl-CoA dehydrogenase: NUH88_04055, NUH88_15640, NUH88_15760, NUH88_22005.
* 2-Pyrone-4,6-dicarboxylate <=> (1E)-4-Oxobut-1-ene-1,2,4-tricarboxylate. 2-Pyrone-4,6-dicarboxylate + H2O <=> (1E)-4-Oxobut-1-ene-1,2,4-tricarboxylate (R04277, EC 3.1.1.57). Catalysed by 2-pyrone-4,6-dicarboxylate lactonase: NUH88_04090.
* (1E)-4-Oxobut-1-ene-1,2,4-tricarboxylate <=> (1E,3E)-4-Hydroxybuta-1,3-diene-1,2,4-tricarboxylate (R07839, EC 5.3.2.8). Catalysed by 4-oxalomesaconate tautomerase: NUH88_13785.
* trans-3-Hydroxy-L-proline <=> 1-Pyrroline-2-carboxylate. trans-3-Hydroxy-L-proline <=> 1-Pyrroline-2-carboxylate + H2O (R04374, EC 4.2.1.77). Catalysed by trans-L-3-hydroxyproline dehydratase: NUH88_12000.
* 4-Carboxy-4-hydroxy-2-oxoadipate <=> (1E)-4-Oxobut-1-ene-1,2,4-tricarboxylate. 4-Carboxy-4-hydroxy-2-oxoadipate <=> (1E)-4-Oxobut-1-ene-1,2,4-tricarboxylate + H2O (R04478, EC 4.2.1.83). Catalysed by 4-oxalomesaconate hydratase: NUH88_13800.
* 3-(3-Hydroxyphenyl)propanoic acid <=> 3-(2,3-Dihydroxyphenyl)propanoate. 3-(3-Hydroxyphenyl)propanoic acid + Oxygen + NADH + H+ <=> 3-(2,3-Dihydroxyphenyl)propanoate + H2O + NAD+ (R06786, EC 1.14.13.127). Catalysed by 3-(3-hydroxy-phenyl)propionate hydroxylase: NUH88_05670.
* Phenylpropanoate <=> cis-3-(Carboxy-ethyl)-3,5-cyclo-hexadiene-1,2-diol. Phenylpropanoate + Oxygen + NADH + H+ <=> cis-3-(Carboxy-ethyl)-3,5-cyclo-hexadiene-1,2-diol + NAD+ (R06782, EC 1.14.12.19). Catalysed by 3-phenylpropionate/trans-cinnamate dioxygenase ferredoxin reductase component: NUH88_02725.
* 5-Hydroxyindoleacetaldehyde <=> 5-Hydroxyindoleacetate. 5-Hydroxyindoleacetaldehyde + NAD+ + H2O <=> 5-Hydroxyindoleacetate + H+ + NADH (R04903, EC 1.2.1.3). Catalysed by aldehyde dehydrogenase (NAD+): NUH88_01635, NUH88_13885, NUH88_21390.
* 5-Hydroxykynurenamine <=> 5-Hydroxykynurenine. 5-Hydroxykynurenamine + CO2 <=> 5-Hydroxykynurenine (R04909, EC 4.1.1.28). Catalysed by aromatic-L-amino-acid/L-tryptophan decarboxylase: NUH88_06745.
* L-Selenocysteine <=> L-Selenocystathionine. O-Phosphorylhomoserine + L-Selenocysteine <=> L-Selenocystathionine + Orthophosphate (R04944, EC 2.5.1.48). Catalysed by cystathionine gamma-synthase: NUH88_21140.
* L-Selenocystathionine <=> Selenohomocysteine. L-Selenocystathionine + H2O <=> Selenohomocysteine + Ammonia + Pyruvate (R04941, EC 4.4.1.13). Catalysed by cysteine-S-conjugate beta-lyase: NUH88_00530, metC; cysteine-S-conjugate beta-lyase: NUH88_04460.
* Selenohomocysteine <=> L-Selenomethionine. Selenohomocysteine + 5-Methyltetrahydropteroyltri-L-glutamate <=> L-Selenomethionine + Tetrahydropteroyltri-L-glutamate (R09365, EC 2.1.1.13). Catalysed by 5-methyltetrahydrofolate--homocysteine methyltransferase: bmt, metH, NUH88_15530.
* L-Selenomethionine <=> Selenomethionyl-tRNA(Met). ATP + L-Selenomethionine + tRNA(Met) <=> AMP + Diphosphate + Selenomethionyl-tRNA(Met) (R04773, EC 6.1.1.10). Catalysed by methionyl-tRNA synthetase: metG (NUH88_00400).
* L-Selenocysteine <=> L-Selenocystathionine. O-Succinyl-L-homoserine + L-Selenocysteine <=> L-Selenocystathionine + Succinate (R04946, EC 2.5.1.48). Catalysed by cystathionine gamma-synthase: NUH88_21140.
* 2',3'-Cyclic GMP <=> Guanosine 3'-phosphate. 2',3'-Cyclic GMP + H2O <=> Guanosine 3'-phosphate (R05135, EC 3.1.4.16). Catalysed by 2',3'-cyclic-nucleotide 2'-phosphodiesterase: NUH88_08470.
* Guanosine 3'-phosphate <=> Guanosine. Guanosine 3'-phosphate + H2O <=> Guanosine + Orthophosphate (R02148, EC 3.1.3.6). Catalysed by 5'/3'-nucleotidase: surE.
* trans-3-Chloroacrylic acid <=> trans-3-Chloroallyl aldehyde. trans-3-Chloroallyl aldehyde + H2O <=> trans-3-Chloroacrylic acid + 2 H+ (R05237, EC 1.2.1.3). Catalysed by aldehyde dehydrogenase (NAD+): NUH88_01635, NUH88_13885, NUH88_21390.
* trans-3-Chloroallyl aldehyde <=> trans-3-Chloro-2-propene-1-ol. trans-3-Chloro-2-propene-1-ol + NAD+ <=> trans-3-Chloroallyl aldehyde + NADH + H+ (R05233, EC 1.1.1.1). Catalysed by alcohol dehydrogenase: NUH88_18420; S-(hydroxymethyl)glutathione dehydrogenase / alcohol dehydrogenase: NUH88_08765, NUH88_16080; alcohol dehydrogenase, propanol-preferring: NUH88_09915, NUH88_20725.
* cis-3-Chloroacrylic acid <=> cis-3-Chloroallyl aldehyde. cis-3-Chloroallyl aldehyde + H2O <=> cis-3-Chloroacrylic acid + 2 H+ (R05238, EC 1.2.1.3). Catalysed by aldehyde dehydrogenase (NAD+): NUH88_01635, NUH88_13885, NUH88_21390.
* cis-3-Chloroallyl aldehyde <=> cis-3-Chloro-2-propene-1-ol. cis-3-Chloro-2-propene-1-ol + NAD+ <=> cis-3-Chloroallyl aldehyde + NADH + H+ (R05234, EC 1.1.1.1). Catalysed by alcohol dehydrogenase: NUH88_18420; S-(hydroxymethyl)glutathione dehydrogenase / alcohol dehydrogenase: NUH88_08765, NUH88_16080; alcohol dehydrogenase, propanol-preferring: NUH88_09915, NUH88_20725.
* Chloroacetic acid <=> Chloroacetaldehyde. Chloroacetaldehyde + NAD+ + H2O <=> Chloroacetic acid + NADH + H+ (R05286, EC 1.2.1.3). Catalysed by aldehyde dehydrogenase (NAD+): NUH88_01635, NUH88_13885, NUH88_21390.
* Chloroacetic acid <=> Glycolate. Chloroacetic acid + H2O <=> Glycolate + Hydrochloric acid (R05287, EC 3.8.1.2, 3.8.1.3). Catalysed by 2-haloacid dehalogenase: NUH88_00125, NUH88_01765, NUH88_03195, NUH88_04975, NUH88_08110; haloacetate dehalogenase: NUH88_00195, NUH88_02985.
* cis-2-Chloro-4-carboxymethylenebut-2-en-1,4-olide <=> 2-Chloromaleylacetate. cis-2-Chloro-4-carboxymethylenebut-2-en-1,4-olide + H2O <=> 2-Chloromaleylacetate (R05511, EC 3.1.1.45). Catalysed by carboxymethylenebutenolidase: NUH88_06160, NUH88_10955, NUH88_13810.
* Cobalt-precorrin 3 <=> Cobalt-precorrin 4. Cobalt-precorrin 3 + S-Adenosyl-L-methionine <=> Cobalt-precorrin 4 + S-Adenosyl-L-homocysteine (R05809, EC 2.1.1.131). Catalysed by cobalt-precorrin 5A hydrolase / cobalt-factor III methyltransferase / precorrin-3B C17-methyltransferase: cobJ.
* L-Allothreonine <=> Glycine. L-Allothreonine <=> Glycine + Acetaldehyde (R06171, EC 4.1.2.48). Catalysed by threonine aldolase: NUH88_03390, NUH88_16835.
* (R,R)-Tartaric acid <=> 2-Hydroxy-3-oxosuccinate. (R,R)-Tartaric acid + NAD+ <=> 2-Hydroxy-3-oxosuccinate + NADH + H+ (R06180, EC 1.1.1.93). Catalysed by tartrate dehydrogenase/decarboxylase / D-malate dehydrogenase: NUH88_03485, NUH88_16160, NUH88_22130.
* 4-Fluoromuconolactone <=> 2-Maleylacetate. 4-Fluoromuconolactone + H2O <=> 2-Maleylacetate + Hydrofluoric acid (R08121, EC 3.1.1.45). Catalysed by carboxymethylenebutenolidase: NUH88_06160, NUH88_10955, NUH88_13810.
* Biotin sulfoxide <=> Biotin. Biotin sulfoxide + NADPH + H+ <=> Biotin + NADP+ + H2O (R10127, EC 1.-.-.-). Catalysed by biotin/methionine sulfoxide reductase: NUH88_20695.
* 2-Dehydro-3-deoxy-L-fuconate <=> 2,4-Diketo-3-deoxy-L-fuconate. 2-Dehydro-3-deoxy-L-fuconate + NAD+ <=> 2,4-Diketo-3-deoxy-L-fuconate + NADH + H+ (R10690, EC 1.1.1.434). Catalysed by 2-dehydro-3-deoxy-L-fuconate 4-dehydrogenase: NUH88_05945.
* (S)-2-Aminobutanoate <=> 2-Oxobutanoate. (S)-2-Aminobutanoate + 2-Oxoglutarate <=> 2-Oxobutanoate + L-Glutamate (R10991, EC 2.6.1.42). Catalysed by branched-chain amino acid aminotransferase: NUH88_06050, NUH88_08195, NUH88_20205, NUH88_20295, NUH88_21940.
* (S)-2-Aminobutanoate <=> gamma-L-Glutamyl-L-2-aminobutyrate. ATP + L-Glutamate + (S)-2-Aminobutanoate <=> ADP + Orthophosphate + gamma-L-Glutamyl-L-2-aminobutyrate (R10993, EC 6.3.2.2). Catalysed by glutamate---cysteine ligase: NUH88_09740.
* gamma-L-Glutamyl-L-2-aminobutyrate <=> Ophthalmate. ATP + gamma-L-Glutamyl-L-2-aminobutyrate + Glycine <=> ADP + Orthophosphate + Ophthalmate (R10994, EC 6.3.2.3). Catalysed by glutathione synthase: gshB.
* Acyl-[acyl-carrier protein] <=> Acyl phosphate. Acyl-[acyl-carrier protein] + Orthophosphate <=> Acyl phosphate + Acyl-carrier protein (R12240, EC 2.3.1.274). Catalysed by phosphate acyltransferase: plsX (NUH88_00665).
* (2R)-2-Hydroxy-4-(methylsulfanyl)butanoate <=> (2R)-4-(Dimethylsulfaniumyl)-2-hydroxybutanoate. S-Adenosyl-L-methionine + (2R)-2-Hydroxy-4-(methylsulfanyl)butanoate <=> S-Adenosyl-L-homocysteine + (2R)-4-(Dimethylsulfaniumyl)-2-hydroxybutanoate (R12666, EC 2.1.1.373). Catalysed by 2-hydroxy-4-(methylsulfanyl)butanoate S-methyltransferase: NUH88_05915.
* 2-Aminoethylphosphonate <=> Phosphonoacetaldehyde. 2-Aminoethylphosphonate + Oxygen + H2O <=> Phosphonoacetaldehyde + Ammonia + Hydrogen peroxide (R13389, EC 1.5.3.27). Catalysed by 2-(methylaminoethyl)phosphonate oxidase: NUH88_14455.
* D-Cysteate <=> Pyruvate. D-Cysteate + H2O <=> Pyruvate + HSO3- + Ammonia (R13759). Catalysed by L-cysteate sulfo-lyase: NUH88_04710, NUH88_20715.
* Acyl-[acyl-carrier protein] + Malonyl-[acyl-carrier protein] <=> 3-Oxoacyl-[acyl-carrier protein] + CO2 + Acyl-carrier protein (R02768, EC 2.3.1.179, 2.3.1.41). Catalysed by 3-oxoacyl-[acyl-carrier-protein] synthase I: fabB; 3-oxoacyl-[acyl-carrier-protein] synthase II: fabF.

[Other genes on the map]
* ccoN (NUH88_01195): cytochrome-c oxidase, cbb3-type subunit I [K00404; EC 7.1.1.9]
* ccoO (NUH88_01200): cytochrome-c oxidase, cbb3-type subunit II [K00405]
* ccoP (NUH88_01210): cytochrome-c oxidase, cbb3-type subunit III [K00406]
* NUH88_01205: cbb3-type cytochrome c oxidase subunit 3 [K00407]
* petA (NUH88_07130): ubiquinol-cytochrome c reductase iron-sulfur subunit [K00411; EC 7.1.1.8]
* NUH88_07125: cytochrome b/b6 [K00412]
* NUH88_07120: cytochrome c1 [K00413]
* NUH88_07235: F0F1 ATP synthase subunit A [K02108]
* NUH88_07220: F0F1 ATP synthase subunit B [K02109]
* atpA (NUH88_11655): F0F1 ATP synthase subunit alpha [K02111; EC 7.1.2.2, 7.2.2.1]
* atpD (NUH88_11665): F0F1 ATP synthase subunit beta [K02112; EC 7.1.2.2, 7.2.2.1]
* NUH88_11650: F0F1 ATP synthase subunit delta [K02113]
* NUH88_11670: F0F1 ATP synthase subunit epsilon [K02114]
* NUH88_11660: F0F1 ATP synthase subunit gamma [K02115]
* NUH88_07230: ATP synthase subunit C family protein [K02128]
* NUH88_09695: cytochrome c oxidase assembly protein [K02258]
* ctaD (NUH88_09710): cytochrome c oxidase subunit I [K02274; EC 7.1.1.9]
* coxB (NUH88_09715): cytochrome c oxidase subunit II [K02275; EC 7.1.1.9]
* NUH88_09690: cytochrome c oxidase subunit 3 [K02276; EC 7.1.1.9]
* NUH88_17030: penicillin-binding protein 2 [K03587; EC 3.4.16.4]
* NUH88_04515: penicillin-binding protein 1A [K05366; EC 2.4.99.28, 3.4.16.4]
* NUH88_10340: PBP1A family penicillin-binding protein [K05366; EC 2.4.99.28, 3.4.16.4]
* mrdA (NUH88_19075): penicillin-binding protein 2 [K05515; EC 3.4.16.4]
* NUH88_00385: D-alanyl-D-alanine carboxypeptidase [K07258; EC 3.4.16.4]
* NUH88_17315: D-alanyl-D-alanine carboxypeptidase [K07258; EC 3.4.16.4]
* NUH88_07525: c-type cytochrome [K08738]
* NUH88_12310: cytochrome c family protein [K08738]
* NUH88_14400: cytochrome c family protein [K08738]

The pathway described above: Metabolic pathways - Nisaea acidiphila
KEGG pathway naci01100

[Modules complete in this genome]
* Valine/isoleucine biosynthesis, pyruvate => valine / 2-oxobutanoate => isoleucine (M00019)
* Serine biosynthesis, glycerate-3P => serine (M00020)
* Cysteine biosynthesis, serine => cysteine (M00021)
* Tryptophan biosynthesis, chorismate => tryptophan (M00023)
* Fumarate reductase, prokaryotes (M00150)
* Histidine biosynthesis, PRPP => histidine (M00026)
* Ornithine biosynthesis, glutamate => ornithine (M00028)
* Pyrimidine degradation, uracil => beta-alanine, thymine => 3-aminoisobutanoate (M00046)
* De novo purine biosynthesis, PRPP + glutamine => IMP (M00048)
* Adenine ribonucleotide biosynthesis, IMP => ADP,ATP (M00049)
* Guanine ribonucleotide biosynthesis, IMP => GDP,GTP (M00050)
* Pyrimidine ribonucleotide biosynthesis, UMP => UDP/UTP,CDP/CTP (M00052)
* Cytochrome c oxidase, cbb3-type (M00156)
* Polyamine biosynthesis, arginine => ornithine => putrescine (M00134)
* Ectoine biosynthesis, aspartate => ectoine (M00033)
* Deoxyribonucleotide biosynthesis, ADP/GDP/CDP/UDP => dATP/dGTP/dCTP/dUTP (M00053)
* beta-Oxidation, acyl-CoA synthesis (M00086)
* ADP-LDmanHep biosynthesis, sedoheptulose-7P => ADP-LDmanHep (M00064)
* C1-unit interconversion, prokaryotes (M00140)
* NADH:quinone oxidoreductase, prokaryotes (M00144)
* Succinate dehydrogenase, prokaryotes (M00149)
* Citrate cycle, first carbon oxidation, oxaloacetate => 2-oxoglutarate (M00010)
* Citrate cycle, second carbon oxidation, 2-oxoglutarate => oxaloacetate (M00011)
* Glyoxylate cycle (M00012)
* Glycolysis, core module involving three-carbon compounds (M00002)
* Gluconeogenesis, oxaloacetate => fructose-6P (M00003)
* PRPP biosynthesis, ribose-5P => PRPP (M00005)
* Glutathione biosynthesis, glutamate => glutathione (M00118)
* Pentose phosphate pathway, non-oxidative phase, fructose-6P => ribose-5P (M00007)
* Citrate cycle (TCA cycle, Krebs cycle) (M00009)
* Proline biosynthesis, glutamate => proline (M00015)
* Lysine biosynthesis, succinyl-DAP pathway, aspartate => lysine (M00016)
* Methionine biosynthesis, aspartate => homoserine => methionine (M00017)
* Threonine biosynthesis, aspartate => homoserine => threonine (M00018)
* Coenzyme A biosynthesis, pantothenate => CoA (M00120)
* Cobalamin biosynthesis, cobyrinate a,c-diamide => cobalamin (M00122)
* Propanoyl-CoA metabolism, propanoyl-CoA => succinyl-CoA (M00741)
* Cytochrome bc1 complex respiratory unit (M00151)
* Cytochrome c oxidase, prokaryotes (M00155)
* Betaine biosynthesis, choline => betaine (M00555)
* Glycine cleavage system (M00621)
* Assimilatory nitrate reduction, nitrate => ammonia (M00531)
* Sulfur oxidation, SOX system, thiosulfate => sulfate (M00595)
* Isoleucine biosynthesis, threonine => 2-oxobutanoate => isoleucine (M00570)
* Leucine biosynthesis, 2-oxoisovalerate => 2-oxoisocaproate (M00432)
* Fatty acid biosynthesis, initiation (M00082)
* Fatty acid biosynthesis, elongation (M00083)
* Pyruvate oxidation, pyruvate => acetyl-CoA (M00307)
* CAM (Crassulacean acid metabolism), light (M00169)
* Arginine biosynthesis, ornithine => arginine (M00844)
* dTDP-L-Rha biosynthesis, Glc-1P => dTDP-L-Rha (M00793)
* Lipoic acid biosynthesis, plants and bacteria, octanoyl-ACP => dihydrolipoyl-E2/H (M00881)
* Molybdenum cofactor biosynthesis, GTP => molybdenum cofactor (M00880)
* Pyrimidine deoxyribonucleotide biosynthesis, UDP => dTTP (M00938)
* Proline degradation, proline => glutamate (M00970)
* Guanine ribonucleotide degradation, GMP => Urate (M00959)
* UDP-GlcNAc biosynthesis, prokaryotes, Fru-6P => UDP-GlcNAc (M00909)
* Adenine ribonucleotide degradation, AMP => Urate (M00958)
* UDP-MurNAc biosynthesis, Fru-6P => UDP-MurNAc (M00995)
* UDP-GlcA/GalA biosynthesis, UDP-Glc => UDP-GlcA => UDP-GalA (M00999)
* GDP-Man biosynthesis, Fru-6P => GDP-Man (M01000)

[Related pathways]
* Glycolysis / Gluconeogenesis; Citrate cycle (TCA cycle); Pentose phosphate pathway; Pentose and glucuronate interconversions; Fructose and mannose metabolism; Galactose metabolism; Ascorbate and aldarate metabolism; Fatty acid biosynthesis; Fatty acid degradation; Ubiquinone and other terpenoid-quinone biosynthesis; Oxidative phosphorylation; Arginine biosynthesis; Purine metabolism; Pyrimidine metabolism; Alanine, aspartate and glutamate metabolism; Glycine, serine and threonine metabolism; Monobactam biosynthesis; Cysteine and methionine metabolism; Valine, leucine and isoleucine degradation; Valine, leucine and isoleucine biosynthesis; Lysine biosynthesis; Lysine degradation; Arginine and proline metabolism; Carbapenem biosynthesis; Histidine metabolism; Tyrosine metabolism; Phenylalanine metabolism; Chlorocyclohexane and chlorobenzene degradation; Benzoate degradation; Fluorobenzoate degradation; Tryptophan metabolism; Phenylalanine, tyrosine and tryptophan biosynthesis; Novobiocin biosynthesis; beta-Alanine metabolism; Taurine and hypotaurine metabolism; Phosphonate and phosphinate metabolism; Selenocompound metabolism; Cyanoamino acid metabolism; D-Amino acid metabolism; Glutathione metabolism; Starch and sucrose metabolism; Amino sugar and nucleotide sugar metabolism; Streptomycin biosynthesis; Polyketide sugar unit biosynthesis; Acarbose and validamycin biosynthesis; Lipopolysaccharide biosynthesis; O-Antigen nucleotide sugar biosynthesis; Exopolysaccharide biosynthesis; Peptidoglycan biosynthesis; Teichoic acid biosynthesis; Glycerolipid metabolism; Inositol phosphate metabolism; Glycerophospholipid metabolism; Pyruvate metabolism; Toluene degradation; Chloroalkane and chloroalkene degradation; Naphthalene degradation; Aminobenzoate degradation; Glyoxylate and dicarboxylate metabolism; Propanoate metabolism; Styrene degradation; Butanoate metabolism; C5-Branched dibasic acid metabolism; One carbon pool by folate; Methane metabolism; Thiamine metabolism; Riboflavin metabolism; Vitamin B6 metabolism; Nicotinate and nicotinamide metabolism; Pantothenate and CoA biosynthesis; Biotin metabolism; Lipoic acid metabolism; Folate biosynthesis; Porphyrin metabolism; Terpenoid backbone biosynthesis; Pinene, camphor and geraniol degradation; Nitrogen metabolism; Sulfur metabolism; Caprolactam degradation; Biosynthesis of unsaturated fatty acids
